Geraniol degradation in Loigolactobacillus backii
Subsystem of Lactobacillus backii strain L101 (Tjmoutinho/Lactobacillus), a genome-scale metabolic model of Loigolactobacillus backii. It holds 3 reactions and 1 gene.
The model file names no subsystems; reactions are grouped by the subsystem or pathway that their identifiers have in BiGG, VMH, KEGG or MetaCyc, so a group may be only a fragment of its pathway.

1. rxn07875, EC 1.2.1.-, 1.2.1.86
   H2O + NAD + Geranial <=> NADH + 2 H+ + Geranic acid  (cytosol)
   Genes: 375175__SBML_DOT&SBML_DOT__peg_._2280

2. rxn07876, EC 1.2.1.-
   H2O + NAD + (R)-(+)-Citronellal <=> NADH + 2 H+ + Citronellate  (cytosol)
   Genes: 375175__SBML_DOT&SBML_DOT__peg_._2280

3. rxn07885, EC 1.2.1.-
   H2O + NAD + (S)-(-)-Citronellal <=> NADH + 2 H+ + Citronellate  (cytosol)
   Genes: 375175__SBML_DOT&SBML_DOT__peg_._2280